One subsystem of Dehalococcoides_ethenogenes_195_SEED_model (yw595/SEED), a genome-scale metabolic model of Dehalococcoides mccartyi 195: 10 reactions and 9 genes.
The model file names no subsystems; reactions are grouped by the subsystem or pathway that their identifiers have in BiGG, VMH, KEGG or MetaCyc, so a group may be only a fragment of its pathway.

1. 3-Isopropylmalate hydro-lyase, EC 4.2.1.33
   3-Isopropylmalate ⇌ H2O + 2-Isopropylmaleate  (cytosol)
   Genes: (peg.1014 and peg.1015) or (peg.710 and peg.711)

2. 2-Isopropylmalate hydro-lyase, EC 4.2.1.33
   2-Isopropylmalate ⇌ H2O + 2-Isopropylmaleate  (cytosol)
   Genes: (peg.1014 and peg.1015) or (peg.710 and peg.711)

3. 3-Isopropylmalate:NAD+ oxidoreductase, EC 1.1.1.85
   NAD + 3-Isopropylmalate ⇌ NADH + H+ + 2-isopropyl-3-oxosuccinate  (cytosol)
   Genes: peg.1013

4. 2-Oxo-4-methyl-3-carboxypentanoate decarboxylation
   H+ + 2-isopropyl-3-oxosuccinate → CO2 + 4MOP  (cytosol)
   Genes: none (spontaneous)

5. (S)-2-Aceto-2-hydroxybutanoate:NADP+ oxidoreductase (isomerizing), EC 1.1.1.86
   2-Aceto-2-hydroxybutanoate ⇌ (R)-3-Hydroxy-3-methyl-2-oxopentanoate  (cytosol)
   Genes: peg.930

6. (R)-2,3-Dihydroxy-3-methylpentanoate:NADP+ oxidoreductase, EC 1.1.1.86
   NADP + 2,3-Dihydroxy-3-methylvalerate ⇌ NADPH + H+ + (R)-3-Hydroxy-3-methyl-2-oxopentanoate  (cytosol)
   Genes: peg.930

7. (R)-2,3-Dihydroxy-3-methylbutanoate:NADP+ oxidoreductase, EC 1.1.1.86
   NADP + 2,3-Dihydroxy-isovalerate ⇌ NADPH + H+ + 2-Oxo-3-hydroxyisovalerate  (cytosol)
   Genes: peg.930

8. (R)-2,3-Dihydroxy-3-methylpentanoate hydro-lyase, EC 4.2.1.9
   2,3-Dihydroxy-3-methylvalerate → H2O + 3MOP  (cytosol)
   Genes: peg.933

9. L-Valine:pyruvate aminotransferase, EC 2.6.1.66
   Pyruvate + L-Valine ⇌ L-Alanine + 3-Methyl-2-oxobutanoate  (cytosol)
   Genes: GAPFILLING

10. 3-Carboxy-3-hydroxy-4-methylpentanoate 3-methyl-2-oxobutanoate-lyase, EC 4.1.3.12
   H2O + Acetyl-CoA + 3-Methyl-2-oxobutanoate → CoA + H+ + 2-Isopropylmalate  (cytosol)
   Genes: peg.929

Subsystem: Valine, leucine and isoleucine biosynthesis